Pathway: Biosynthesis of secondary metabolites - Plasmodium chabaudi
KEGG pathway pcb01110
Organism: Plasmodium chabaudi (Eukaryotes > Protists > Alveolates > Apicomplexans)
Projected from a reference pathway through KEGG orthologs, so not all of it need apply to this organism.
Only part of this genome's gene assignments is listed here.
Class: Pathway map

C5 isoprenoid biosynthesis, non-mevalonate pathway (module M00096, partly present)
Step 1: D-Glyceraldehyde 3-phosphate + Pyruvate <=> 1-Deoxy-D-xylulose 5-phosphate. Pyruvate + D-Glyceraldehyde 3-phosphate <=> 1-Deoxy-D-xylulose 5-phosphate + CO2 (R05636, EC 2.2.1.7). Catalysed by 1-deoxy-D-xylulose-5-phosphate synthase: PCHAS_1355600.
Step 2: 1-Deoxy-D-xylulose 5-phosphate <=> 2-C-Methyl-D-erythritol 4-phosphate. 2-C-Methyl-D-erythritol 4-phosphate + NADP+ <=> 1-Deoxy-D-xylulose 5-phosphate + NADPH + H+ (R05688, EC 1.1.1.267). Catalysed by 1-deoxy-D-xylulose-5-phosphate reductoisomerase: PCHAS_1335200.
Step 3: 2-C-Methyl-D-erythritol 4-phosphate <=> 4-(Cytidine 5'-diphospho)-2-C-methyl-D-erythritol. Reaction R05633.
Step 4: 4-(Cytidine 5'-diphospho)-2-C-methyl-D-erythritol <=> 2-Phospho-4-(cytidine 5'-diphospho)-2-C-methyl-D-erythritol. 4-(Cytidine 5'-diphospho)-2-C-methyl-D-erythritol + ATP <=> 2-Phospho-4-(cytidine 5'-diphospho)-2-C-methyl-D-erythritol + ADP (R05634, EC 2.7.1.148). Catalysed by 4-diphosphocytidyl-2-C-methyl-D-erythritol kinase: PCHAS_1102500.
Step 5: 2-Phospho-4-(cytidine 5'-diphospho)-2-C-methyl-D-erythritol <=> 2-C-Methyl-D-erythritol 2,4-cyclodiphosphate. 2-Phospho-4-(cytidine 5'-diphospho)-2-C-methyl-D-erythritol <=> 2-C-Methyl-D-erythritol 2,4-cyclodiphosphate + CMP (R05637, EC 4.6.1.12). Catalysed by 2-C-methyl-D-erythritol 2,4-cyclodiphosphate synthase: PCHAS_0308600.
Step 6: 2-C-Methyl-D-erythritol 2,4-cyclodiphosphate <=> 1-Hydroxy-2-methyl-2-butenyl 4-diphosphate. 2-C-Methyl-D-erythritol 2,4-cyclodiphosphate + 2 Reduced ferredoxin <=> 1-Hydroxy-2-methyl-2-butenyl 4-diphosphate + H2O + 2 Oxidized ferredoxin (R08689, EC 1.17.7.1). Catalysed by (E)-4-hydroxy-3-methylbut-2-enyl-diphosphate synthase: PCHAS_0507100. Alternatively: 1-Hydroxy-2-methyl-2-butenyl 4-diphosphate + H2O + Oxidized flavodoxin <=> 2-C-Methyl-D-erythritol 2,4-cyclodiphosphate + Reduced flavodoxin (R10859, EC 1.17.7.3). Catalysed by (E)-4-hydroxy-3-methylbut-2-enyl-diphosphate synthase: PCHAS_0507100.
Step 7: 1-Hydroxy-2-methyl-2-butenyl 4-diphosphate <=> Isopentenyl diphosphate. 1-Hydroxy-2-methyl-2-butenyl 4-diphosphate + 2 Reduced ferredoxin + 2 H+ <=> Isopentenyl diphosphate + 2 Oxidized ferredoxin + H2O (R05884, EC 1.17.7.4). Catalysed by 4-hydroxy-3-methylbut-2-en-1-yl diphosphate reductase: PCHAS_0207100.
Step 8: Isopentenyl diphosphate <=> Dimethylallyl diphosphate. Reaction R01123.

Further reactions
  Acetyl-CoA <=> Acetoacetyl-CoA. 2 Acetyl-CoA <=> CoA + Acetoacetyl-CoA (R00238, EC 2.3.1.9). Catalysed by acetyl-CoA C-acetyltransferase: PCHAS_1317900.
  L-Glutamate <=> L-Glutamyl-tRNA(Glu). tRNA(Glu) + L-Glutamate + ATP <=> L-Glutamyl-tRNA(Glu) + Diphosphate + AMP (R05578, EC 6.1.1.17). Catalysed by glutamyl-tRNA synthetase: PCHAS_1133000, PCHAS_1366600.
  Glycine <=> L-Serine. 5,10-Methylenetetrahydrofolate + Glycine + H2O <=> Tetrahydrofolate + L-Serine (R00945, EC 2.1.2.1). Catalysed by glycine hydroxymethyltransferase: PCHAS_1452500.
  Glycine <=> Ammonia. Glycine + Tetrahydrofolate + NAD+ <=> 5,10-Methylenetetrahydrofolate + Ammonia + CO2 + NADH + H+ (R01221, EC 1.4.1.27). Catalysed by dihydrolipoyl dehydrogenase: PCHAS_0724000, PCHAS_1449100; glycine cleavage system T protein (aminomethyltransferase): PCHAS_1140800; glycine cleavage system H protein: PCHAS_0930500.
  FMN <=> FAD. ATP + FMN <=> Diphosphate + FAD (R00161, EC 2.7.7.2). Catalysed by FAD synthetase: PCHAS_1214100.
  2-Methoxy-6-all-trans-polyprenyl-1,4-benzoquinol <=> 5-Methoxy-2-methyl-3-(all-trans-polyprenyl)benzene-1,4-diol. S-Adenosyl-L-methionine + 2-Methoxy-6-all-trans-polyprenyl-1,4-benzoquinol <=> S-Adenosyl-L-homocysteine + 5-Methoxy-2-methyl-3-(all-trans-polyprenyl)benzene-1,4-diol (R09737, EC 2.1.1.201). Catalysed by 2-methoxy-6-polyprenyl-1,4-benzoquinol methylase: PCHAS_0304900.
  D-Mannose 6-phosphate <=> D-Mannose 1-phosphate (R01818, EC 5.4.2.8). Catalysed by phosphomannomutase: PCHAS_0501800.
  D-Mannose 1-phosphate <=> GDP-mannose. GTP + D-Mannose 1-phosphate <=> Diphosphate + GDP-mannose (R00885, EC 2.7.7.13). Catalysed by mannose-1-phosphate guanylyltransferase: PCHAS_1023100.
  Glycine <=> 5-Aminolevulinate. Succinyl-CoA + Glycine <=> 5-Aminolevulinate + CoA + CO2 (R00830, EC 2.3.1.37). Catalysed by 5-aminolevulinate synthase: PCHAS_1461500.
  5-O-(1-Carboxyvinyl)-3-phosphoshikimate <=> Chorismate. 5-O-(1-Carboxyvinyl)-3-phosphoshikimate <=> Chorismate + Orthophosphate (R01714, EC 4.2.3.5). Catalysed by chorismate synthase: PCHAS_1121400.
  Acetyl-CoA + Oxaloacetate <=> Citrate. Citrate + CoA <=> Acetyl-CoA + H2O + Oxaloacetate (R00351, EC 2.3.3.1). Catalysed by citrate synthase: PCHAS_0506800.
  Citrate <=> cis-Aconitate. Citrate <=> cis-Aconitate + H2O (R01325, EC 4.2.1.3). Catalysed by aconitate hydratase: PCHAS_1359800.
  cis-Aconitate <=> Isocitrate. Isocitrate <=> cis-Aconitate + H2O (R01900, EC 4.2.1.3). Catalysed by aconitate hydratase: PCHAS_1359800.
  Ammonia <=> L-Glutamine. ATP + L-Glutamate + Ammonia <=> ADP + Orthophosphate + L-Glutamine (R00253, EC 6.3.1.2). Catalysed by glutamine synthetase: PCHAS_0823800.
  L-Glutamine <=> Carbamoyl phosphate. 2 ATP + L-Glutamine + HCO3- + H2O <=> 2 ADP + Orthophosphate + L-Glutamate + Carbamoyl phosphate (R00575, EC 6.3.5.5). Catalysed by carbamoyl-phosphate synthase: PCHAS_1408600.
  Isopentenyl diphosphate + Dimethylallyl diphosphate <=> Geranyl diphosphate. Dimethylallyl diphosphate + Isopentenyl diphosphate <=> Diphosphate + Geranyl diphosphate (R01658, EC 2.5.1.1). Catalysed by farnesyl diphosphate synthase: PCHAS_0924600.
  Isopentenyl diphosphate + Geranyl diphosphate <=> trans,trans-Farnesyl diphosphate. Geranyl diphosphate + Isopentenyl diphosphate <=> Diphosphate + trans,trans-Farnesyl diphosphate (R02003, EC 2.5.1.10). Catalysed by farnesyl diphosphate synthase: PCHAS_0924600.
  Phenylpyruvate <=> L-Phenylalanine. L-Phenylalanine + 2-Oxoglutarate <=> Phenylpyruvate + L-Glutamate (R00694, EC 2.6.1.1). Catalysed by aspartate aminotransferase, mitochondrial: PCHAS_0304500.
  trans,trans-Farnesyl diphosphate <=> ditrans,polycis-Polyprenyl diphosphate. trans,trans-Farnesyl diphosphate + n Isopentenyl diphosphate <=> ditrans,polycis-Polyprenyl diphosphate + n Diphosphate (R05556, EC 2.5.1.87). Catalysed by ditrans,polycis-polyprenyl diphosphate synthase: PCHAS_0933800.
  trans,trans-Farnesyl diphosphate <=> all-trans-Hexaprenyl diphosphate. trans,trans-Farnesyl diphosphate + 3 Isopentenyl diphosphate <=> all-trans-Hexaprenyl diphosphate + 3 Diphosphate (R09245, EC 2.5.1.83). Catalysed by hexaprenyl diphosphate synthase: PCHAS_0303000.
  trans,trans-Farnesyl diphosphate <=> S-Farnesyl protein. trans,trans-Farnesyl diphosphate + Protein-cysteine <=> S-Farnesyl protein + Diphosphate (R09844, EC 2.5.1.58). Catalysed by protein farnesyltransferase subunit beta: PCHAS_0702800.
  Acyl-carrier protein + Malonyl-CoA <=> Malonyl-[acyl-carrier protein]. Malonyl-CoA + Acyl-carrier protein <=> CoA + Malonyl-[acyl-carrier protein] (R01626, EC 2.3.1.39). Catalysed by [acyl-carrier-protein] S-malonyltransferase: PCHAS_1412400.
  Acetyl-CoA <=> Malonyl-CoA. ATP + Acetyl-CoA + HCO3- <=> ADP + Orthophosphate + Malonyl-CoA (R00742, EC 6.4.1.2). Catalysed by acetyl-CoA carboxylase / biotin carboxylase 1: PCHAS_1337400.
  Acetate <=> Acetyl-CoA. ATP + Acetate + CoA <=> AMP + Diphosphate + Acetyl-CoA (R00235, EC 6.2.1.1). Catalysed by acetyl-CoA synthetase: PCHAS_1126000.
  Very-long-chain acyl-CoA + Malonyl-CoA <=> Very-long-chain 3-oxoacyl-CoA. Very-long-chain acyl-CoA + Malonyl-CoA <=> Very-long-chain 3-oxoacyl-CoA + CO2 + CoA (R10825, EC 2.3.1.199). Catalysed by elongation of very long chain fatty acids protein 6: PCHAS_0202700; elongation of very long chain fatty acids protein 4: PCHAS_0105300.
  Malonyl-CoA <=> Dodecanoyl-[acyl-carrier protein]. Malonyl-CoA + Acetyl-CoA <=> Dodecanoyl-[acyl-carrier protein] (R11671). Catalysed by 3-oxoacyl-[acyl-carrier protein] reductase: PCHAS_0824100; enoyl-[acyl-carrier protein] reductase I: PCHAS_1230500; [acyl-carrier-protein] S-malonyltransferase: PCHAS_1412400.
  L-Aspartate <=> Oxaloacetate. L-Aspartate + 2-Oxoglutarate <=> Oxaloacetate + L-Glutamate (R00355, EC 2.6.1.1). Catalysed by aspartate aminotransferase, mitochondrial: PCHAS_0304500.
  Oxaloacetate <=> Phosphoenolpyruvate. ATP + Oxaloacetate <=> ADP + Phosphoenolpyruvate + CO2 (R00341, EC 4.1.1.49). Catalysed by phosphoenolpyruvate carboxykinase (ATP): PCHAS_1360500.
  Pyruvate <=> Phosphoenolpyruvate. ATP + Pyruvate <=> ADP + Phosphoenolpyruvate (R00200, EC 2.7.1.40). Catalysed by pyruvate kinase: PCHAS_0520200, PCHAS_1125100.
  Pyruvate <=> Acetyl-CoA. Pyruvate + CoA + NAD+ <=> Acetyl-CoA + CO2 + NADH + H+ (R00209, EC 1.2.1.104). Catalysed by pyruvate dehydrogenase E1 component subunit alpha: PCHAS_0920600; pyruvate dehydrogenase E1 component subunit beta: PCHAS_1313300; dihydrolipoyl dehydrogenase: PCHAS_0724000, PCHAS_1449100; pyruvate dehydrogenase E2 component (dihydrolipoyllysine-residue acetyltransferase): PCHAS_0505100.
  Sinapyl alcohol <=> Syringyl lignin (R03919, EC 1.11.1.7). Catalysed by peroxiredoxin 6: PCHAS_1228700.
  L-Tyrosine <=> 3-(4-Hydroxyphenyl)pyruvate. L-Tyrosine + 2-Oxoglutarate <=> 3-(4-Hydroxyphenyl)pyruvate + L-Glutamate (R00734, EC 2.6.1.1). Catalysed by aspartate aminotransferase, mitochondrial: PCHAS_0304500.
  Coniferyl alcohol <=> Guaiacyl lignin (R02596, EC 1.11.1.7). Catalysed by peroxiredoxin 6: PCHAS_1228700.
  4-Coumaryl alcohol <=> p-Hydroxyphenyl lignin (R04007, EC 1.11.1.7). Catalysed by peroxiredoxin 6: PCHAS_1228700.
  Geranylgeranyl diphosphate <=> all-trans-Hexaprenyl diphosphate. Geranylgeranyl diphosphate + 2 Isopentenyl diphosphate <=> all-trans-Hexaprenyl diphosphate + 2 Diphosphate (R09246, EC 2.5.1.82). Catalysed by hexaprenyl diphosphate synthase: PCHAS_0303000.
  Dimethylallyl diphosphate <=> 1-Hydroxy-2-methyl-2-butenyl 4-diphosphate. Dimethylallyl diphosphate + 2 Oxidized ferredoxin + H2O <=> 1-Hydroxy-2-methyl-2-butenyl 4-diphosphate + 2 Reduced ferredoxin + 2 H+ (R08210, EC 1.17.7.4). Catalysed by 4-hydroxy-3-methylbut-2-en-1-yl diphosphate reductase: PCHAS_0207100.
  L-Glutamate <=> 2-Oxoglutarate. 2 L-Glutamate + NAD+ <=> L-Glutamine + 2-Oxoglutarate + NADH + H+ (R00093, EC 1.4.1.14). Catalysed by glutamate synthase (NADH): PCHAS_1010400.
  2-Oxoglutarate <=> Succinyl-CoA. 2-Oxoglutarate + CoA + NAD+ <=> Succinyl-CoA + CO2 + NADH + H+ (R08549, EC 1.2.1.105). Catalysed by 2-oxoglutarate dehydrogenase E1 component: PCHAS_0719200; dihydrolipoyl dehydrogenase: PCHAS_0724000, PCHAS_1449100; 2-oxoglutarate dehydrogenase E2 component (dihydrolipoamide succinyltransferase): PCHAS_1420900.
  Heme <=> Heme O. Heme + H2O + trans,trans-Farnesyl diphosphate <=> Heme O + Diphosphate (R07411, EC 2.5.1.141). Catalysed by heme o synthase: PCHAS_1234700.
  Heme O <=> Heme A. Heme O + H2O + 2 Acceptor <=> Heme A + 2 Reduced acceptor (R07412, EC 1.17.99.9). Catalysed by heme a synthase: PCHAS_1010700.
  3-Phospho-D-glycerate <=> 3-Phospho-D-glyceroyl phosphate. ATP + 3-Phospho-D-glycerate <=> ADP + 3-Phospho-D-glyceroyl phosphate (R01512, EC 2.7.2.3). Catalysed by phosphoglycerate kinase: PCHAS_0823700.
  2-Phospho-D-glycerate <=> Phosphoenolpyruvate. 2-Phospho-D-glycerate <=> Phosphoenolpyruvate + H2O (R00658, EC 4.2.1.11). Catalysed by enolase 1/2/3: PCHAS_1215000.
  2-Phospho-D-glycerate <=> 3-Phospho-D-glycerate (R01518, EC 5.4.2.11). Catalysed by 2,3-bisphosphoglycerate-dependent phosphoglycerate mutase: PCHAS_0916200.
  Ammonia <=> L-Glutamine. L-Glutamine + H2O <=> L-Glutamate + Ammonia (R00256, EC 6.3.5.5). Catalysed by carbamoyl-phosphate synthase: PCHAS_1408600.
  L-Proline <=> (S)-1-Pyrroline-5-carboxylate. L-Proline + NAD+ <=> (S)-1-Pyrroline-5-carboxylate + NADH + H+ (R01248, EC 1.5.1.2). Catalysed by pyrroline-5-carboxylate reductase: PCHAS_1133700.
  L-Proline <=> (S)-1-Pyrroline-5-carboxylate. L-Proline + NADP+ <=> (S)-1-Pyrroline-5-carboxylate + NADPH + H+ (R01251, EC 1.5.1.2). Catalysed by pyrroline-5-carboxylate reductase: PCHAS_1133700.
  ATP + Glycerol <=> ADP + sn-Glycerol 3-phosphate (R00847, EC 2.7.1.30). Catalysed by glycerol kinase: PCHAS_1368900.
  1,2-Diacyl-sn-glycerol <=> Phosphatidate. Phosphatidate + H2O <=> 1,2-Diacyl-sn-glycerol + Orthophosphate (R02239, EC 3.1.3.4). Catalysed by phosphatidate phosphatase LPIN: PCHAS_0402700.
  Phosphatidylserine <=> Phosphatidylethanolamine. Phosphatidylserine <=> Phosphatidylethanolamine + CO2 (R02055, EC 4.1.1.65). Catalysed by phosphatidylserine decarboxylase: PCHAS_0829000.
  Phosphatidate <=> CDP-diacylglycerol. CTP + Phosphatidate <=> Diphosphate + CDP-diacylglycerol (R01799, EC 2.7.7.41). Catalysed by phosphatidate cytidylyltransferase: PCHAS_1033400.
  1,2-Diacyl-sn-glycerol <=> Phosphatidate. ATP + 1,2-Diacyl-sn-glycerol <=> ADP + Phosphatidate (R02240, EC 2.7.1.107). Catalysed by diacylglycerol kinase (ATP): PCHAS_0831500, PCHAS_1339200.
  Links Triacylglycerol and 1,2-Diacyl-sn-glycerol. Triacylglycerol + CoA <=> 1,2-Diacyl-sn-glycerol + Acyl-CoA (R02251, EC 2.3.1.20). Catalysed by diacylglycerol O-acyltransferase 1: PCHAS_1216900.
  Phosphatidylethanolamine <=> 1,2-Diacyl-sn-glycerol. Phosphatidylethanolamine + H2O <=> 1,2-Diacyl-sn-glycerol + Ethanolamine phosphate (R02052, EC 3.1.4.62). Catalysed by ceramide phosphoethanolamine synthase / phosphatidylethanolamine phospholipase C: PCHAS_1123400.
  Phosphatidylethanolamine <=> 1,2-Diacyl-sn-glycerol. CDP-ethanolamine + 1,2-Diacyl-sn-glycerol <=> CMP + Phosphatidylethanolamine (R02057, EC 2.7.8.1). Catalysed by ethanolaminephosphotransferase: PCHAS_1126500.
  Phosphatidylserine <=> Phosphatidylethanolamine. Phosphatidylethanolamine + L-Serine <=> Phosphatidylserine + Ethanolamine (R07376, EC 2.7.8.29). Catalysed by phosphatidylserine synthase 2: PCHAS_1142200.
  ADP <=> ATP. ATP + NDP <=> ADP + Nucleoside triphosphate (R00331, EC 2.7.4.6). Catalysed by nucleoside-diphosphate kinase: PCHAS_0105000, PCHAS_1141900.
  L-Ornithine <=> L-Glutamate 5-semialdehyde. L-Ornithine + 2-Oxoglutarate <=> L-Glutamate 5-semialdehyde + L-Glutamate (R00667, EC 2.6.1.13). Catalysed by ornithine--oxo-acid transaminase: PCHAS_0108000.
  S-Adenosylmethioninamine + Putrescine <=> Spermidine. S-Adenosylmethioninamine + Putrescine <=> 5'-Methylthioadenosine + Spermidine (R01920, EC 2.5.1.16). Catalysed by spermidine synthase: PCHAS_0925100.
  sn-Glycerol 3-phosphate <=> Glycerone phosphate. sn-Glycerol 3-phosphate + NAD+ <=> Glycerone phosphate + NADH + H+ (R00842, EC 1.1.1.8). Catalysed by glycerol-3-phosphate dehydrogenase (NAD+): PCHAS_0911400, PCHAS_1433900.
  sn-Glycerol 3-phosphate <=> Glycerone phosphate. sn-Glycerol 3-phosphate + FAD <=> Glycerone phosphate + FADH2 (R00848, EC 1.1.5.3). Catalysed by glycerol-3-phosphate dehydrogenase: PCHAS_0405700.
  sn-Glycerol 3-phosphate <=> 1-Acyl-sn-glycerol 3-phosphate. sn-Glycerol 3-phosphate + Acyl-CoA <=> 1-Acyl-sn-glycerol 3-phosphate + CoA (R00851, EC 2.3.1.15). Catalysed by glycerol-3-phosphate O-acyltransferase / dihydroxyacetone phosphate acyltransferase: PCHAS_1430300.
  D-Ribulose 5-phosphate <=> D-Xylulose 5-phosphate (R01529, EC 5.1.3.1). Catalysed by ribulose-phosphate 3-epimerase: PCHAS_1437100.
  3-Methoxy-4-hydroxy-5-polyprenylbenzoate <=> 2-Polyprenyl-6-methoxyphenol. 3-Methoxy-4-hydroxy-5-polyprenylbenzoate <=> 2-Polyprenyl-6-methoxyphenol + CO2 (R08772, EC 4.1.1.130). Catalysed by 4-hydroxy-3-methoxy-5-polyprenylbenzoate decarboxylase: PCHAS_0908900.
  2-Polyprenyl-6-methoxy-1,4-benzoquinone <=> 2-Polyprenyl-3-methyl-6-methoxy-1,4-benzoquinone. 2-Polyprenyl-6-methoxy-1,4-benzoquinone + S-Adenosyl-L-methionine <=> 2-Polyprenyl-3-methyl-6-methoxy-1,4-benzoquinone + S-Adenosyl-L-homocysteine (R08774). Catalysed by 2-methoxy-6-polyprenyl-1,4-benzoquinol methylase: PCHAS_0304900.
  D-Fructose 6-phosphate <=> D-Fructose 1,6-bisphosphate. ATP + D-Fructose 6-phosphate <=> ADP + D-Fructose 1,6-bisphosphate (R00756, EC 2.7.1.11). Catalysed by 6-phosphofructokinase: PCHAS_0816700.
  D-Fructose 1,6-bisphosphate <=> Glycerone phosphate + D-Glyceraldehyde 3-phosphate (R01068, EC 4.1.2.13). Catalysed by fructose-bisphosphate aldolase, class I: PCHAS_1311800.
  D-Glyceraldehyde 3-phosphate <=> Glycerone phosphate (R01015, EC 5.3.1.1). Catalysed by triosephosphate isomerase (TIM): PCHAS_0806800, PCHAS_1307000.
  D-Glyceraldehyde 3-phosphate <=> 3-Phospho-D-glyceroyl phosphate. D-Glyceraldehyde 3-phosphate + Orthophosphate + NAD+ <=> 3-Phospho-D-glyceroyl phosphate + NADH + H+ (R01061, EC 1.2.1.12). Catalysed by glyceraldehyde 3-phosphate dehydrogenase (phosphorylating): PCHAS_1329700.
  D-Glyceraldehyde 3-phosphate + D-Fructose 6-phosphate <=> D-Erythrose 4-phosphate + D-Xylulose 5-phosphate. D-Fructose 6-phosphate + D-Glyceraldehyde 3-phosphate <=> D-Erythrose 4-phosphate + D-Xylulose 5-phosphate (R01067, EC 2.2.1.1). Catalysed by transketolase: PCHAS_0109700.
  D-Glyceraldehyde 3-phosphate + Sedoheptulose 7-phosphate <=> D-Xylulose 5-phosphate + D-Ribose 5-phosphate. Sedoheptulose 7-phosphate + D-Glyceraldehyde 3-phosphate <=> D-Ribose 5-phosphate + D-Xylulose 5-phosphate (R01641, EC 2.2.1.1). Catalysed by transketolase: PCHAS_0109700.
  D-Ribose 5-phosphate <=> 5-Phospho-alpha-D-ribose 1-diphosphate. ATP + D-Ribose 5-phosphate <=> AMP + 5-Phospho-alpha-D-ribose 1-diphosphate (R01049, EC 2.7.6.1). Catalysed by ribose-phosphate pyrophosphokinase: PCHAS_1344900, PCHAS_1347600.
  D-Ribose 5-phosphate <=> D-Ribulose 5-phosphate (R01056, EC 5.3.1.6). Catalysed by ribose 5-phosphate isomerase A: PCHAS_1113800.
  2-Oxoadipate <=> Glutaryl-CoA. 2-Oxoadipate + CoA + NAD+ <=> Glutaryl-CoA + CO2 + NADH + H+ (R01933, EC 1.2.1.-). Catalysed by dihydrolipoyl dehydrogenase: PCHAS_0724000, PCHAS_1449100; 2-oxoglutarate dehydrogenase E2 component (dihydrolipoamide succinyltransferase): PCHAS_1420900.
  L-Arginine <=> Urea + L-Ornithine. L-Arginine + H2O <=> L-Ornithine + Urea (R00551, EC 3.5.3.1). Catalysed by arginase: PCHAS_0415700.
  Isocitrate <=> Oxalosuccinate. Isocitrate + NADP+ <=> Oxalosuccinate + NADPH + H+ (R01899, EC 1.1.1.42). Catalysed by isocitrate dehydrogenase: PCHAS_1363200.
  Oxalosuccinate <=> 2-Oxoglutarate. Oxalosuccinate <=> 2-Oxoglutarate + CO2 (R00268, EC 1.1.1.42). Catalysed by isocitrate dehydrogenase: PCHAS_1363200.
  (S)-Malate <=> Oxaloacetate. (S)-Malate + Quinone <=> Oxaloacetate + Hydroquinone (R00361, EC 1.1.5.4). Catalysed by malate dehydrogenase (quinone): PCHAS_1115900.
  (S)-Malate <=> Fumarate. (S)-Malate <=> Fumarate + H2O (R01082, EC 4.2.1.2). Catalysed by fumarate hydratase, class I: PCHAS_0828400.
  D-Glucose 1-phosphate <=> alpha-D-Glucose 6-phosphate (R00959, EC 5.4.2.2). Catalysed by phosphoglucomutase: PCHAS_1211600.
  alpha-D-Glucose 6-phosphate <=> beta-D-Glucose 6-phosphate (R02739, EC 5.3.1.9). Catalysed by glucose-6-phosphate isomerase: PCHAS_1009700.
  beta-D-Glucose 6-phosphate <=> D-Glucono-1,5-lactone 6-phosphate. beta-D-Glucose 6-phosphate + NADP+ <=> D-Glucono-1,5-lactone 6-phosphate + NADPH + H+ (R02736, EC 1.1.1.363, 1.1.1.49). Catalysed by glucose-6-phosphate 1-dehydrogenase: PCHAS_1320800.
  6-Phospho-D-gluconate <=> D-Ribulose 5-phosphate. 6-Phospho-D-gluconate + NADP+ <=> D-Ribulose 5-phosphate + CO2 + NADPH + H+ (R01528, EC 1.1.1.44). Catalysed by 6-phosphogluconate dehydrogenase: PCHAS_1321700.
  6-Phospho-D-gluconate <=> D-Ribulose 5-phosphate. 6-Phospho-D-gluconate + NAD+ <=> D-Ribulose 5-phosphate + CO2 + NADH + H+ (R10221, EC 1.1.1.343). Catalysed by 6-phosphogluconate dehydrogenase: PCHAS_1321700.
  beta-D-Glucose 6-phosphate <=> D-Glucono-1,5-lactone 6-phosphate. beta-D-Glucose 6-phosphate + NAD+ <=> D-Glucono-1,5-lactone 6-phosphate + NADH + H+ (R10907, EC 1.1.1.363). Catalysed by glucose-6-phosphate 1-dehydrogenase: PCHAS_1320800.
  alpha-D-Glucose 6-phosphate <=> beta-D-Fructose 6-phosphate (R02740, EC 5.3.1.9). Catalysed by glucose-6-phosphate isomerase: PCHAS_1009700.
  alpha-D-Glucose 6-phosphate <=> D-Fructose 6-phosphate (R13199, EC 5.3.1.9). Catalysed by glucose-6-phosphate isomerase: PCHAS_1009700.
  D-Glucose 1-phosphate <=> D-Glucose 6-phosphate (R08639, EC 5.4.2.2). Catalysed by phosphoglucomutase: PCHAS_1211600.
  D-Glucose 6-phosphate <=> D-Glucose. ATP + D-Glucose <=> ADP + D-Glucose 6-phosphate (R00299, EC 2.7.1.1). Catalysed by hexokinase: PCHAS_1122400.
  D-Glucose 6-phosphate <=> D-Fructose 6-phosphate (R00771, EC 5.3.1.9). Catalysed by glucose-6-phosphate isomerase: PCHAS_1009700.
  D-Glucose 6-phosphate <=> 1D-myo-Inositol 3-phosphate (R07324, EC 5.5.1.4). Catalysed by myo-inositol-1-phosphate synthase: PCHAS_1111000.
  Succinate <=> Succinyl-CoA. GTP + Succinate + CoA <=> GDP + Orthophosphate + Succinyl-CoA (R00432, EC 6.2.1.4). Catalysed by succinyl-CoA synthetase alpha subunit: PCHAS_0905800; succinyl-CoA synthetase beta subunit: PCHAS_1014000.
  Succinate <=> Succinyl-CoA. ITP + Succinate + CoA <=> IDP + Orthophosphate + Succinyl-CoA (R00727, EC 6.2.1.4). Catalysed by succinyl-CoA synthetase alpha subunit: PCHAS_0905800; succinyl-CoA synthetase beta subunit: PCHAS_1014000.
  Succinate <=> Fumarate. Quinone + Succinate <=> Hydroquinone + Fumarate (R02164, EC 1.3.5.1). Catalysed by succinate dehydrogenase (ubiquinone) flavoprotein subunit: PCHAS_0518300; succinate dehydrogenase (ubiquinone) iron-sulfur subunit: PCHAS_1430600.
  Aminofructose 6-phosphate <=> Iminoerythrose 4-phosphate. Aminofructose 6-phosphate + D-Ribose 5-phosphate <=> Iminoerythrose 4-phosphate + Sedoheptulose 7-phosphate (R06590, EC 2.2.1.1). Catalysed by transketolase: PCHAS_0109700.
  AMP <=> ADP. ATP + AMP <=> 2 ADP (R00127, EC 2.7.4.3). Catalysed by adenylate kinase: PCHAS_0723000, PCHAS_0726700, PCHAS_1207900; adenylate kinase: PCHAS_0201200.
  AMP <=> IMP. AMP + H2O <=> IMP + Ammonia (R00181, EC 3.5.4.6). Catalysed by AMP deaminase: PCHAS_1349000.
  IMP <=> Xanthosine 5'-phosphate. IMP + NAD+ + H2O <=> Xanthosine 5'-phosphate + NADH + H+ (R01130, EC 1.1.1.205). Catalysed by IMP dehydrogenase: PCHAS_0822000.
  Xanthosine 5'-phosphate <=> Xanthine. Xanthosine 5'-phosphate + Diphosphate <=> Xanthine + 5-Phospho-alpha-D-ribose 1-diphosphate (R02142, EC 2.4.2.8). Catalysed by hypoxanthine phosphoribosyltransferase: PCHAS_1211500.
  L-Asparagine <=> L-Aspartate. ATP + L-Aspartate + L-Glutamine + H2O <=> AMP + Diphosphate + L-Asparagine + L-Glutamate (R00578, EC 6.3.5.4). Catalysed by asparagine synthase (glutamine-hydrolysing): PCHAS_0408500.
  beta-D-Glucose <=> beta-D-Glucose 6-phosphate. ATP + beta-D-Glucose <=> ADP + beta-D-Glucose 6-phosphate (R01600, EC 2.7.1.1). Catalysed by hexokinase: PCHAS_1122400.
  alpha-D-Glucose <=> alpha-D-Glucose 6-phosphate. ATP + alpha-D-Glucose <=> ADP + alpha-D-Glucose 6-phosphate (R01786, EC 2.7.1.1). Catalysed by hexokinase: PCHAS_1122400.
  Links (S)-2-Methylbutanoyl-CoA and CoA. (S)-2-Methylbutanoyl-CoA + Enzyme N6-(dihydrolipoyl)lysine <=> CoA + [Dihydrolipoyllysine-residue (2-methylpropanoyl)transferase] S-(2-methylbutanoyl)dihydrolipoyllysine (R03174, EC 2.3.1.168). Catalysed by 2-oxoisovalerate dehydrogenase E2 component (dihydrolipoyl transacylase): PCHAS_0403200.
  1-(5'-Phosphoribosyl)-5-amino-4-(N-succinocarboxamide)-imidazole <=> 1-(5'-Phosphoribosyl)-5-amino-4-imidazolecarboxamide. 1-(5'-Phosphoribosyl)-5-amino-4-(N-succinocarboxamide)-imidazole <=> Fumarate + 1-(5'-Phosphoribosyl)-5-amino-4-imidazolecarboxamide (R04559, EC 4.3.2.2). Catalysed by adenylosuccinate lyase: PCHAS_0306500.
  Very-long-chain (3R)-3-hydroxyacyl-CoA <=> Very-long-chain 3-oxoacyl-CoA. Very-long-chain (3R)-3-hydroxyacyl-CoA + NADP+ <=> Very-long-chain 3-oxoacyl-CoA + NADPH + H+ (R10826, EC 1.1.1.330). Catalysed by 17beta-estradiol 17-dehydrogenase / very-long-chain 3-oxoacyl-CoA reductase: PCHAS_0522600.
  Very-long-chain (3R)-3-hydroxyacyl-CoA <=> Very-long-chain trans-2,3-dehydroacyl-CoA. Very-long-chain (3R)-3-hydroxyacyl-CoA <=> Very-long-chain trans-2,3-dehydroacyl-CoA + H2O (R10827, EC 4.2.1.134). Catalysed by very-long-chain (3R)-3-hydroxyacyl-CoA dehydratase: PCHAS_1351100.
  Very-long-chain trans-2,3-dehydroacyl-CoA <=> Very-long-chain acyl-CoA. Very-long-chain acyl-CoA + NADP+ <=> Very-long-chain trans-2,3-dehydroacyl-CoA + NADPH + H+ (R10828, EC 1.3.1.93). Catalysed by very-long-chain enoyl-CoA reductase: PCHAS_0714000.
  UDP-glucose <=> D-Glucose 1-phosphate. UTP + D-Glucose 1-phosphate <=> Diphosphate + UDP-glucose (R00289, EC 2.7.7.64). Catalysed by UDP-sugar pyrophosphorylase: PCHAS_1232900.
  D-Fructose <=> D-Fructose 6-phosphate. ATP + D-Fructose <=> ADP + D-Fructose 6-phosphate (R00760, EC 2.7.1.1). Catalysed by hexokinase: PCHAS_1122400.
  (S)-3-Methyl-2-oxopentanoic acid + Enzyme N6-(lipoyl)lysine <=> [Dihydrolipoyllysine-residue (2-methylpropanoyl)transferase] S-(2-methylbutanoyl)dihydrolipoyllysine + CO2 (R04225, EC 1.2.4.4). Catalysed by 2-oxoisovalerate dehydrogenase E1 component subunit alpha: PCHAS_1413000; 2-oxoisovalerate dehydrogenase E1 component subunit beta: PCHAS_1103900.
  Enzyme N6-(dihydrolipoyl)lysine + NAD+ <=> Enzyme N6-(lipoyl)lysine + NADH + H+ (R07618, EC 1.8.1.4). Catalysed by dihydrolipoyl dehydrogenase: PCHAS_0724000, PCHAS_1449100.
